draft (petemeng/metagenomics-best-practices): Metabolite Repair
Organism: an organism or community that the file does not name
6 reactions and 1 gene.
The model file names no subsystems; reactions are grouped by the subsystem or pathway that their identifiers have in BiGG, VMH, KEGG or MetaCyc, so a group may be only a fragment of its pathway.

1. NADH hydratase
   H2O + NADH => (R)-NADHX  (cytosol)
   Genes: none (spontaneous)

2. NADHX epimerase
   Adenosine 5'-(3-{5-[(2S)-5-carbamoyl-2-hydroxy-3,4-dihydropyridin-1-yl]-5-deoxy-?-D-ribofuranosyl} dihydrogen diphosphate) <=> (R)-NADHX  (cytosol)
   Genes: SGB_021__k141_15625_39

3. NADHX dehydratase
   ADP + Adenosine 5'-(3-{5-[(2S)-5-carbamoyl-2-hydroxy-3,4-dihydropyridin-1-yl]-5-deoxy-?-D-ribofuranosyl} dihydrogen diphosphate) => AMP + H+ + NADH + Phosphate  (cytosol)
   Genes: SGB_021__k141_15625_39

4. NADPH hydratase
   H2O + NADPH => (R)-NADPHX  (cytosol)
   Genes: none (spontaneous)

5. NADPHX epimerase
   (R)-NADPHX <=> (S)-NADPHX  (cytosol)
   Genes: SGB_021__k141_15625_39

6. NADPHX dehydratase
   ADP + (S)-NADPHX => AMP + H+ + NADPH + Phosphate  (cytosol)
   Genes: SGB_021__k141_15625_39